One subsystem of AGORA2 Streptococcus mutans TCI 239, a genome-scale metabolic model of Streptococcus mutans TCI 239, version 2.01: 14 reactions and 23 genes.

1. Fructose-2, 6-Bisphosphate 2-Phosphatase, EC 3.1.3.46
   beta-D-fructofuranose 2,6-bisphosphate(4-) + H2O → D-Fructose 6-phosphate + phosphate  (cytosol)
   Genes: KAK_RS0105415 or WP_019313642.1
   KEGG R02731; MetaNetX MNXR99466

2. mannitol-1-phosphate 5-dehydrogenase, EC 1.1.1.17
   D-Mannitol 1-phosphate + NAD+ ⇌ D-Fructose 6-phosphate + H+ + NADH  (cytosol)
   Genes: (KAK_RS0105295 or WP_002262168.1) or (KAK_RS0105295 or WP_002262168.1)
   MetaNetX MNXR83262

3. Mannose-6-Phosphate Isomerase, EC 5.3.1.8
   D-Mannose 6-phosphate ⇌ D-Fructose 6-phosphate  (cytosol)
   Genes: KAK_RS0108170 or WP_002268411.1
   KEGG R01819; MetaNetX MNXR101382

4. sorbitol-6-phosphate dehydrogenase, EC 1.1.1.140
   NAD+ + D-Sorbitol 6-phosphate ⇌ D-Fructose 6-phosphate + H+ + NADH  (cytosol)
   Genes: (KAK_RS0101270 or WP_002262910.1) or (WP_002262910.1 or KAK_RS0101270)
   MetaNetX MNXR84172

5. Fucokinase, EC 2.7.1.52
   ATP + L-fucose → ADP + L-Fucose 1-phosphate + H+  (cytosol)
   Genes: KAK_RS0103885 or pfkB or KAK_RS0100505 or pfkB
   MetaNetX MNXR99595

6. Hexokinase (D-Mannose:ATP), EC 2.7.1.1, 2.7.1.7
   ATP + D-Mannose → ADP + H+ + D-Mannose 6-phosphate  (cytosol)
   Rhea 11031; KEGG R01326; MetaNetX MNXR95795

7. Alpha-galactosidase (EC 3.2.1.22)
   H2O + mannotriose (beta-1,4) ⇌ D-Galactose + Melibiose  (cytosol)
   Genes: WP_002262871.1 or KAK_RS0103925
   MetaNetX MNXR79744

8. D-Sorbitol Dehydrogenase (D-Fructose Producing), EC 1.1.1.14, 1.1.1.15
   NAD+ + D-glucitol → D-Fructose + H+ + NADH  (cytosol)
   KEGG R00875; MetaNetX MNXR104283

9. Hexokinase (D-Fructose:ATP), EC 2.7.1.1, 2.7.1.4
   ATP + D-Fructose → ADP + D-Fructose 6-phosphate + H+  (cytosol)
   Genes: KAK_RS0108175 or WP_002268412.1
   KEGG R00867; MetaNetX MNXR100614

10. Ketohexokinase, EC 2.7.1.3
   ATP + D-Fructose → ADP + D-Fructose 1-phosphate + H+  (cytosol)
   Genes: KAK_RS0105060
   Rhea 18148; KEGG R00866; MetaNetX MNXR100936

11. D-Fructose 1-Phosphate D-Glyceraldehyde-3-Phosphate-Lyase, EC 4.1.2.13
   D-Fructose 1-phosphate ⇌ Dihydroxyacetone phosphate + D-Glyceraldehyde  (cytosol)
   Genes: KAK_RS0100435
   Rhea 30854; KEGG R02568; MetaNetX MNXR99460

12. Triokinase, EC 2.7.1.28
   ATP + D-Glyceraldehyde → ADP + Glyceraldehyde 3-phosphate + H+  (cytosol)
   Genes: KAK_RS0105605 or WP_002265584.1
   KEGG R01059; MetaNetX MNXR104940

13. xylose isomerase, EC 5.3.1.5
   D-glucose ⇌ D-Fructose  (cytosol)
   Genes: KAK_RS0101265 or WP_002268226.1
   MetaNetX MNXR93649

14. salicylaldehyde:NAD+ oxidoreductase
   H2O + NAD+ + Salicylaldehyde ⇌ 2 H+ + NADH + Salicylic acid, o-Hydroxybenzoic acid  (cytosol)
   Genes: KAK_RS0104420 or I6L88_RS04405

Genes: KAK_RS0100435, KAK_RS0105415, WP_019313642.1, KAK_RS0103885, pfkB, KAK_RS0100505, KAK_RS0108175, WP_002268412.1, KAK_RS0105060, KAK_RS0105295, WP_002262168.1, KAK_RS0108170, WP_002268411.1, WP_002262871.1, KAK_RS0103925, KAK_RS0101270, WP_002262910.1, KAK_RS0104420, I6L88_RS04405, KAK_RS0105605, WP_002265584.1, KAK_RS0101265, WP_002268226.1

Subsystem: Fructose and mannose metabolism